A KEGG organism pathway
Organism: Helicobacter pylori Rif2 (Prokaryotes > Bacteria > Campylobacterota > Helicobacter)
Projected from a reference pathway through KEGG orthologs, so not all of it need apply to this organism.

## Reactions
* Pyruvate <=> Acetyl-CoA. 2 Reduced ferredoxin + Acetyl-CoA + CO2 + 2 H+ <=> 2 Oxidized ferredoxin + Pyruvate + CoA (R01196, EC 1.2.7.1, 1.2.7.11). Catalysed by pyruvate ferredoxin oxidoreductase alpha subunit: porA (C730_05725); pyruvate ferredoxin oxidoreductase beta subunit: C730_05730; pyruvate ferredoxin oxidoreductase delta subunit: porD (C730_05720); pyruvate ferredoxin oxidoreductase gamma subunit: C730_05715; 2-oxoglutarate/2-oxoacid ferredoxin oxidoreductase subunit alpha: oorA (C730_03045); 2-oxoglutarate/2-oxoacid ferredoxin oxidoreductase subunit beta: oorB (C730_03050).
* Pyruvate <=> Acetyl-CoA. Pyruvate + CoA + Oxidized flavodoxin <=> Acetyl-CoA + CO2 + Reduced flavodoxin (R10866, EC 1.2.8.1). Catalysed by pyruvate synthase (flavodoxin) subunit A: porA; pyruvate synthase (flavodoxin) subunit B: C730_05730; pyruvate synthase (flavodoxin) subunit C: C730_05715; pyruvate synthase (flavodoxin) subunit D: porD.
* Acetyl phosphate <=> Acetate. ATP + Acetate <=> ADP + Acetyl phosphate (R00315, EC 2.7.2.1). Catalysed by acetate kinase: C730_04645.
* Pyruvate <=> Phosphoenolpyruvate. ATP + Pyruvate + H2O <=> AMP + Phosphoenolpyruvate + Orthophosphate (R00199, EC 2.7.9.2). Catalysed by pyruvate, water dikinase: C730_00595.
* Acetate <=> Acetyl adenylate. ATP + Acetate <=> Diphosphate + Acetyl adenylate (R00316, EC 6.2.1.1). Catalysed by acetyl-CoA synthetase: C730_05405.
* Acetyl adenylate <=> Acetyl-CoA. Acetyl adenylate + CoA <=> AMP + Acetyl-CoA (R00236, EC 6.2.1.1). Catalysed by acetyl-CoA synthetase: C730_05405.
* Acetyl-CoA => Acetoacetyl-CoA. 2 Acetyl-CoA <=> CoA + Acetoacetyl-CoA (R00238, EC 2.3.1.9). Catalysed by acetyl-CoA C-acetyltransferase: C730_03560.
* Acetyl-CoA => Malonyl-CoA. ATP + Acetyl-CoA + HCO3- <=> ADP + Orthophosphate + Malonyl-CoA (R00742, EC 6.4.1.2). Catalysed by acetyl-CoA carboxylase, biotin carboxylase subunit: C730_01880; acetyl-CoA carboxylase carboxyl transferase subunit alpha: C730_02875; acetyl-CoA carboxylase carboxyl transferase subunit beta: C730_04895; acetyl-CoA carboxylase biotin carboxyl carrier protein: C730_01885.
* (R)-Lactate => Pyruvate. (R)-Lactate + Acceptor <=> Pyruvate + Reduced acceptor (R00297, EC 1.1.99.6). Catalysed by D-lactate dehydrogenase: C730_06320.
* (S)-Malate <=> Fumarate. (S)-Malate <=> Fumarate + H2O (R01082, EC 4.2.1.2). Catalysed by fumarate hydratase, class II: fumC (C730_06850).
* Fumarate => Succinate. Quinone + Succinate <=> Hydroquinone + Fumarate (R02164, EC 1.3.5.1). Catalysed by succinate dehydrogenase flavoprotein subunit: C730_00955; succinate dehydrogenase iron-sulfur subunit: frdB (C730_00950); succinate dehydrogenase subunit C: C730_00960.
* (S)-Malate <=> Oxaloacetate. (S)-Malate + FAD <=> Oxaloacetate + FADH2 (R01257, EC 1.1.5.4). Catalysed by malate dehydrogenase (quinone): C730_00420.
* Ethanol <=> Acetaldehyde. Ethanol + NADP+ <=> Acetaldehyde + NADPH + H+ (R00746, EC 1.1.1.2). Catalysed by alcohol dehydrogenase (NADP+): C730_05695.
* (R)-S-Lactoylglutathione => (R)-Lactate. (R)-S-Lactoylglutathione + H2O <=> Glutathione + (R)-Lactate (R01736, EC 3.1.2.6). Catalysed by hydroxyacylglutathione hydrolase: C730_04175.

## Compounds on the reference map, across all species
Pyruvate; Acetyl-CoA; Acetate; Oxaloacetate; Succinate; Formate; Thiamin diphosphate; Phosphoenolpyruvate; Malonyl-CoA; Acetaldehyde; Fumarate; (S)-Malate; (S)-Lactate; Acetyl phosphate; (R)-Lactate; Acetoacetyl-CoA; (S)-Lactaldehyde; Ethanol; Methylglyoxal; (R)-Lactaldehyde; (R)-2-Hydroxybutane-1,2,4-tricarboxylate; (R)-2-Ethylmalate; alpha-Isopropylmalate; Acetylenedicarboxylate; (R)-S-Lactoylglutathione; 2-Hydroxyethylenedicarboxylate; 2-(alpha-Hydroxyethyl)thiamine diphosphate; Acetyl adenylate; 2-Propylmalate; Enzyme N6-(lipoyl)lysine; Enzyme N6-(dihydrolipoyl)lysine; [Dihydrolipoyllysine-residue acetyltransferase] S-acetyldihydrolipoyllysine

The pathway described above: Pyruvate metabolism - Helicobacter pylori Rif2
KEGG pathway hei00620
Class: Metabolism > Carbohydrate metabolism

## Modules complete in this genome
* Pyruvate oxidation, pyruvate => acetyl-CoA (M00307)

## Related pathways
* Glycolysis / Gluconeogenesis; Citrate cycle (TCA cycle); Fatty acid biosynthesis; Alanine, aspartate and glutamate metabolism; Glycine, serine and threonine metabolism; Valine, leucine and isoleucine biosynthesis; Lysine biosynthesis; Glyoxylate and dicarboxylate metabolism; Propanoate metabolism; Butanoate metabolism; Nicotinate and nicotinamide metabolism
